# Flagellar assembly - Pseudomonas protegens CHA0
KEGG pathway pprc02040
Organism: Pseudomonas protegens CHA0 (Prokaryotes > Bacteria > other Gammaproteobacteria > Pseudomonas)
Derived from the reference map by orthology, which does not show that the pathway is active here.
Class: Cellular Processes > Cell motility

## Genes
* fliE (PFLCHA0_c16750): flagellar hook-basal body complex protein FliE [K02408]
* fliF (PFLCHA0_c16760): flagellar M-ring protein FliF [K02409]
* fliG (PFLCHA0_c16770): flagellar motor switch protein FliG [K02410]
* fliH (PFLCHA0_c16780): flagellar assembly protein FliH [K02411]
* fliI (PFLCHA0_c16790): flagellum-specific ATP synthase FliI [K02412; EC 7.4.2.8]
* fliJ (PFLCHA0_c16800): flagellar protein FliJ [K02413]
* fliK (PFLCHA0_c16840): flagellar hook-length control protein FliK [K02414]
* fliL1 (PFLCHA0_c16860): flagellar protein FliL [K02415]
* fliL2 (PFLCHA0_c59330): putative flagellar protein FliL [K02415]
* fliM (PFLCHA0_c16870): flagellar motor switch protein FliM [K02416]
* fliN (PFLCHA0_c16880): flagellar motor switch protein FliN [K02417]
* fliO (PFLCHA0_c16890): flagellar protein FliO [K02418]
* fliP (PFLCHA0_c16900): flagellar biosynthetic protein FliP [K02419]
* fliQ (PFLCHA0_c16910): flagellar biosynthetic protein FliQ [K02420]
* fliR (PFLCHA0_c16920): flagellar biosynthetic protein FliR [K02421]
* flhA (PFLCHA0_c17020): flagellar biosynthesis protein FlhA [K02400]
* flhB1 (PFLCHA0_c16930): flagellar biosynthetic protein FlhB [K02401]
* flgA (PFLCHA0_c45540): putative flagellar basal-body P-ring formation protein FlgA [K02386]
* flgB (PFLCHA0_c45510): flagellar basal-body rod protein FlgB [K02387]
* flgC (PFLCHA0_c45500): flagellar basal-body rod protein FlgC [K02388]
* flgD (PFLCHA0_c45490): basal-body rod modification protein FlgD [K02389]
* flgE (PFLCHA0_c45480): flagellar hook protein FlgE [K02390]
* flgF (PFLCHA0_c16500): flagellar basal-body rod protein FlgF [K02391]
* flgG (PFLCHA0_c16510): flagellar basal-body rod protein FlgG [K02392]
* flgH (PFLCHA0_c16520): flagellar L-ring protein FlgH [K02393]
* flgI (PFLCHA0_c16530): flagellar P-ring protein FlgI [K02394]
* flgJ (PFLCHA0_c16540): peptidoglycan hydrolase FlgJ [K02395]
* flgK (PFLCHA0_c16550): flagellar hook-associated protein 1 [K02396]
* flgL (PFLCHA0_c16560): flagellar hook-associated protein FlgL [K02397]
* PFLCHA0_c48350: outer membrane protein, OmpA family [K21218]
* hag (PFLCHA0_c16670): flagellin [K02406]
* fliD (PFLCHA0_c16690): A-type flagellar hook-associated protein 2 [K02407]
* fliS (PFLCHA0_c16700): B-type flagellar protein FliS [K02422]
* PFLCHA0_c16710: flagellar protein, FliT [K02423]
* motA1 (PFLCHA0_c05640): motility protein [K02556]
* motA2 (PFLCHA0_c17100): motility protein [K02556]
* motB (PFLCHA0_c05650): motility protein
* PFLCHA0_c17110: hypothetical protein [K02557]
* PFLCHA0_c45550: putative negative regulator of flagellin synthesis FlgM [K02398]
* PFLCHA0_c45560: FlgN protein superfamily [K02399]
* fliY1 (PFLCHA0_c02500): cystine-binding periplasmic protein FliY [K02424]
* fliY4 (PFLCHA0_c58670): cystine-binding periplasmic protein FliY [K02424]
* rpoD (PFLCHA0_c56160): RNA polymerase sigma factor RpoD [K03086]
* ntrC (PFLCHA0_c16720): nitrogen assimilation regulatory protein NtrC [K10941]
* rpoN (PFLCHA0_c09290): RNA polymerase sigma-54 factor RpoN [K03092]
* atoC1 (PFLCHA0_c16740): acetoacetate metabolism regulatory protein AtoC [K10943]
* fliA (PFLCHA0_c17050): RNA polymerase sigma factor for flagellar operon [K02405]
